Lysine biosynthesis in Limosilactobacillus reuteri MM4-1A
Subsystem of Lactobacillus reuteri MM4-1A (Tjmoutinho/Lactobacillus), a genome-scale metabolic model of Limosilactobacillus reuteri MM4-1A. It holds 7 reactions and 4 genes.
The model file names no subsystems; reactions are grouped by the subsystem or pathway that their identifiers have in BiGG, VMH, KEGG or MetaCyc, so a group may be only a fragment of its pathway.

1. N6-Acetyl-LL-2,6-diaminoheptanedioate amidohydrolase, EC 3.5.1.47
   H2O + N-acetyl-LL-2,6-diaminopimelate <=> Acetate + LL-2,6-Diaminopimelate  (cytosol)
   Genes: 548485_._3_._peg_._1008

2. LL-2,6-Diaminoheptanedioate 2-epimerase, EC 5.1.1.7
   LL-2,6-Diaminopimelate <=> meso-2,6-Diaminopimelate  (cytosol)
   Genes: 548485_._3_._peg_._1004

3. meso-2,6-diaminoheptanedioate carboxy-lyase (L-lysine-forming), EC 4.1.1.20
   H+ + meso-2,6-Diaminopimelate <=> CO2 + L-Lysine  (cytosol)
   Genes: 548485_._3_._peg_._1006

4. UDP-N-acetylmuramoyl-L-alanyl-D-glutamate:(L)-meso-2,6-diaminoheptanedioate gamma-ligase (ADP-forming), EC 6.3.2.13
   ATP + meso-2,6-Diaminopimelate + UDP-N-acetylmuramoyl-L-alanyl-D-glutamate => ADP + Phosphate + H+ + UDP-N-acetylmuramoyl-L-alanyl-D-gamma-glutamyl-meso-2-6-diaminopimelate  (cytosol)

5. UDP-N-acetylmuramoyl-L-alanyl-D-glutamyl-meso-2,6-diaminoheptanedioate:D-alanyl-D-alanine ligase(ADP-forming), EC 6.3.2.10, 6.3.2.15
   ATP + Ala-Ala + UDP-N-acetylmuramoyl-L-alanyl-D-gamma-glutamyl-meso-2-6-diaminopimelate => ADP + Phosphate + H+ + UDP-N-acetylmuramoyl-L-alanyl-D-glutamyl-6-carboxy-L-lysyl-D-alanyl- D-alanine  (cytosol)

6. rxn03012, EC 3.5.99.-
   L-2-Amino-6-oxopimelate => H2O + H+ + tetrahydrodipicolinate  (cytosol)

7. Acetyl-CoA:L-2,3,4,5-tetrahydrodipicolinate N2-acetyltransferase, EC 2.3.1.89
   H2O + Acetyl-CoA + tetrahydrodipicolinate <=> CoA + L-2-Acetamido-6-oxopimelate  (cytosol)
   Genes: 548485_._3_._peg_._1007